Methionine Metabolism in an organism or community that the file does not name
Subsystem of ZS_bin_23_pep (JianfengLiu1/Biohydrogen_GEMs_iMeta), a genome-scale metabolic model of an organism or community that the file does not name. It holds 12 reactions and 7 genes.
The model file names no subsystems; reactions are grouped by the subsystem or pathway that their identifiers have in BiGG, VMH, KEGG or MetaCyc, so a group may be only a fragment of its pathway.

reaction | equation | compartment | EC | gene rule | PMID
HSERTA: Homoserine O trans acetylase | Acetyl-CoA + L-Homoserine -> O Acetyl L homoserine + CoA | cytosol | 2.3.1.31 | ZS_bin_23_GM000254 | -
AHSERL2: O acetylhomoserine  thiol  lyase | O Acetyl L homoserine + Hydrogen sulfide -> Acetate + H+ + L-Homocysteine | cytosol | 2.5.1.49 | ZS_bin_23_GM000161 | -
HCYSMT: Homocysteine S-methyltransferase | S-Adenosyl-L-methionine + L-Homocysteine -> S-Adenosyl-L-homocysteine + H+ + L-Methionine | cytosol | 2.1.1.10 | ZS_bin_23_GM000184 | -
METAT: Methionine adenosyltransferase | ATP + H2O + L-Methionine -> S-Adenosyl-L-methionine + Phosphate + Diphosphate | cytosol | 2.5.1.6 | ZS_bin_23_GM000961 | -
METOX1s: Methionine oxidation (spontaneous) | Hydrogen peroxide + L-Methionine -> H2O + L-Methionine Sulfoxide | cytosol | - | none (spontaneous) | -
METSOXR1: L-methionine-S-oxide reductase | L-Methionine Sulfoxide + Reduced thioredoxin -> H2O + L-Methionine + Oxidized thioredoxin | cytosol | 1.8.4.13, 1.8.4.14 | ZS_bin_23_GM000877 | -
METOX2s: Methionine oxidation 2 (spontaneous) | Hydrogen peroxide + L-Methionine -> H2O + L-methionine-R-sulfoxide | cytosol | - | none (spontaneous) | -
METSOXR2: L-methionine-R-sulfoxide reductase | L-methionine-R-sulfoxide + Reduced thioredoxin -> H2O + L-Methionine + Oxidized thioredoxin | cytosol | 1.8.4.14 | ZS_bin_23_GM000877 | -
MS_1 | L-Homocysteine + 5 Methyltetrahydropteroyltri L glutamate C25H36N8O12 <-> Tetrahydropteroyltri L glutamate C24H34N8O12 + L-Methionine | cytosol | - | ZS_bin_23_GM000211 | -
METS: Methionine synthase | 5-Methyltetrahydrofolate + L-Homocysteine -> H+ + L-Methionine + 5,6,7,8-Tetrahydrofolate | cytosol | 2.1.1.13 | ZS_bin_23_GM000184 or ZS_bin_23_GM000622 | -
HSST: Homoserine O-succinyltransferase | L-Homoserine + Succinyl-CoA -> CoA + O-Succinyl-L-homoserine | cytosol | 2.3.1.46 | ZS_bin_23_GM000254 | -
SHSL1: O-succinylhomoserine lyase (L-cysteine) | L-Cysteine + O-Succinyl-L-homoserine -> L-Cystathionine + H+ + Succinate | cytosol | 2.5.1.48 | ZS_bin_23_GM000161 | -